# Degradation of aromatic compounds - Selenomonas dianae
KEGG pathway sdia01220
Organism: Selenomonas dianae (Prokaryotes > Bacteria > other Bacillota > Selenomonas)
The steps and any description are KEGG's general ones. This genome's genes are matched to them by orthology.
Class: Pathway map

## Reactions
- Phenol => 4-Hydroxybenzoate. 4-Hydroxybenzoate <=> Phenol + CO2 (R01238, EC 4.1.1.61). Catalysed by flavin prenyltransferase: QU667_02000.
